Mada85 (Talon-Jost/SynCom): beta-alanine biosynthesis II
Organism: an organism or community that the file does not name
16 reactions and 8 genes.

1. Propanoate:CoA ligase (AMP-forming), EC 6.2.1.17
   ATP + CoA + Propionate -> PPi + H+ + AMP + Propionyl-CoA  (cytosol)
   Genes: gnl_DSMZ_unitig_0_quiver_consensus_2781525_2783366

2. Butanoyl-CoA:oxygen 2-oxidoreductase, EC 1.3.8.1
   Crotonyl-CoA + FADH2 -> H+ + FAD + Butyryl-CoA  (cytosol)
   Genes: gnl_DSMZ_unitig_0_quiver_consensus_2899059_2900927

3. ATP:propanoate adenylyltransferase, EC 6.2.1.17
   ATP + Propionate -> PPi + Propionyladenylate  (cytosol)
   Genes: gnl_DSMZ_unitig_0_quiver_consensus_2781525_2783366

4. Propionyladenylate:CoA propionyltransferase, EC 6.2.1.17
   CoA + Propionyladenylate -> H+ + AMP + Propionyl-CoA  (cytosol)
   Genes: gnl_DSMZ_unitig_0_quiver_consensus_2781525_2783366

5. 2-Methylpropanoyl-CoA:oxygen 2,3-oxidoreductase, EC 1.3.8.1
   O2 + 2 Isobutyryl-CoA -> 2 H2O + 2 Methacrylyl-CoA  (cytosol)
   Genes: gnl_DSMZ_unitig_0_quiver_consensus_2899059_2900927

6. 3-Hydroxypropionyl-CoA hydro-lyase, EC 4.2.1.17
   3-Hydroxypropanoyl-CoA <-> H2O + Acrylyl-CoA  (cytosol)
   Genes: gnl_DSMZ_unitig_0_quiver_consensus_3280824_3278668 or gnl_DSMZ_unitig_0_quiver_consensus_41899_44052 or gnl_DSMZ_unitig_0_quiver_consensus_708447_707575

7. rxn02260, EC 3.1.2.4
   H2O + 3-Hydroxypropanoyl-CoA -> 2 H+ + CoA + Hydracrylic acid  (cytosol)
   Genes: gnl_DSMZ_unitig_0_quiver_consensus_2882349_2881372

8. 3-hydroxypropanoate:NAD+ oxidoreductase, EC 1.1.1.59
   NAD + Hydracrylic acid <-> H+ + NADH + 3-Oxopropanoate  (cytosol)
   Genes: gnl_DSMZ_unitig_0_quiver_consensus_1609683_1608088

9. L-Alanine:3-oxopropanoate aminotransferase, EC 2.6.1.18
   L-Alanine + 3-Oxopropanoate <-> Pyruvate + beta-Alanine  (cytosol)
   Genes: gnl_DSMZ_unitig_0_quiver_consensus_1028478_1027147

10. L-Alanine:3-oxopropanoate aminotransferase, EC 2.6.1.18
   L-Alanine + 3-Oxo-2-methylpropanoate <-> Pyruvate + L-3-Amino-isobutyrate  (cytosol)
   Genes: gnl_DSMZ_unitig_0_quiver_consensus_1028478_1027147

11. rxn02261, EC 3.1.2.4
   H2O + 3-Hydroxypropanoyl-CoA -> 2 H+ + CoA + Hydracrylic acid  (cytosol)
   Genes: gnl_DSMZ_unitig_0_quiver_consensus_2882349_2881372

12. (S)-2-methylbutanoyl-CoA:oxygen 2,3-oxidoreductase, EC 1.3.8.1
   O2 + 2 2-Methylbutyryl-CoA -> 2 H2O + 2 Tiglyl-CoA  (cytosol)
   Genes: gnl_DSMZ_unitig_0_quiver_consensus_2899059_2900927

13. 3-Hydroxy-2-methylpropanoyl-CoA hydrolase, EC 3.1.2.4
   H2O + 3-Hydroxyisobutyryl-CoA -> 2 H+ + CoA + 3-Hydroxyisobutyrate  (cytosol)
   Genes: gnl_DSMZ_unitig_0_quiver_consensus_2882349_2881372

14. Hexanoyl-CoA:(acceptor) 2,3-oxidoreductase, EC 1.3.8.8
   H+ + FAD + Hexanoyl-CoA <-> FADH2 + (2E)-Hexenoyl-CoA  (cytosol)
   Genes: gnl_DSMZ_unitig_0_quiver_consensus_2899059_2900927

15. (S)-3-Hydroxyisobutyryl-CoA hydrolase, EC 3.1.2.4
   H2O + (S)-3-Hydroxyisobutyryl-CoA -> H+ + CoA + 3-Hydroxyisobutyrate  (cytosol)
   Genes: gnl_DSMZ_unitig_0_quiver_consensus_2882349_2881372

16. 3-Hydroxy-2-methylpropanoyl-CoA hydrolase, EC 3.1.2.4
   H2O + 3-Hydroxyisobutyryl-CoA -> 2 H+ + CoA + (2R)-3-hydroxy-2-methylpropanoate  (cytosol)
   Genes: gnl_DSMZ_unitig_0_quiver_consensus_2882349_2881372